AGORA2 Pseudomonas aeruginosa MSH 10: Tyrosine metabolism
Organism: Pseudomonas aeruginosa MSH 10
23 reactions and 51 genes.
Reactions are grouped by the subsystem they have in other AGORA2 strains.

1. 3, 4-Dihydroxyphenylethyleneglycol:NAD+ Oxidoreductase, EC 1.1.1.1
   3,4-Dihydroxymandelaldehyde + H+ + NADH ⇌ 3,4-Dihydroxyphenylethyleneglycol + NAD+  (cytoplasm)
   Genes: WP_003113749.1 or L346_RS30835 or L346_RS23270 or L346_RS29600 or WP_003113628.1 or WP_031633075.1 or WP_003145457.1 or L346_RS17355 or WP_003120138.1 or L346_RS18145 or L346_RS18745

2. 3-Hydroxyphenylacetate,NADH:oxygen oxidoreductase (3-hydroxylating), EC 1.14.13.3
   3-Hydroxyphenylacetate + H+ + NADH + O2 → (3,4-dihydroxyphenyl)acetate + H2O + NAD+  (cytoplasm)
   Genes: L346_RS17450 or L346_RS07745

3. 3,4-dihydroxyphenylacetate 2,3-dioxygenase, EC 1.13.11.15
   (3,4-dihydroxyphenyl)acetate + O2 → 5-Carboxymethyl-2-hydroxymuconate semialdehyde + H+  (cytoplasm)
   Genes: L346_RS07570 or L346_RS07570

4. 4 carboxy 2 hydroxymuconate 6 semialdehyde dehydrogenase, EC 1.1.1.312
   5-Carboxymethyl-2-hydroxymuconate semialdehyde + H2O + NAD+ → 5-Carboxymethyl-2-hydroxymuconate + 2 H+ + NADH  (cytoplasm)
   Genes: L346_RS07575

5. 5 carboxymethyl 2 hydroxymuconate delta isomerase, EC 5.3.3.10
   5-Carboxymethyl-2-hydroxymuconate ⇌ 5-Carboxy-2-oxohept-3-enedioate  (cytoplasm)
   Genes: L346_RS07565

6. 5 carboxy 2 oxohept 3 enedioate decarboxylation, EC 4.1.1.68
   5-Carboxy-2-oxohept-3-enedioate + H+ → 2-Hydroxyhepta-2-4-dienedioate + CO2  (cytoplasm)
   Genes: L346_RS07580 or L346_RS07585

7. 2-hydroxyhepta-2,4-diene-1,7-dioate isomerase, EC 4.1.1.68
   2-Hydroxyhepta-2-4-dienedioate ⇌ 2-Oxohept-3-ene-1,7-dioate  (cytoplasm)
   Genes: L346_RS07585 or L346_RS07580

8. 2-oxo-hept-3-ene-1,7-dioate hydratase, EC 4.2.1.-
   2-Oxohept-3-ene-1,7-dioate + H2O → 2,4-Dihydroxyhept-2-enedioate  (cytoplasm)
   Genes: WP_003101261.1 or L346_RS07555

9. 2,4-dihydroxyhept-2-ene-1,7-dioic acid aldolase, EC 4.1.2.52
   2,4-Dihydroxyhept-2-enedioate → Pyruvate + Succinic semialdehyde  (cytoplasm)
   Genes: L346_RS07550 or WP_003113007.1

10. 4-hydroxyphenylacetate,nadh[c]:oxygen oxidoreductase (3-hydroxylating), EC 1.14.13.3
   4-hydroxyphenylacetate + H+ + NADH + O2 → (3,4-dihydroxyphenyl)acetate + H2O + NAD+  (cytoplasm)
   Genes: L346_RS07745 or L346_RS17450

11. Gentisate:oxygen 1,2-oxidoreductase (decyclizing)
   2,5-dihydroxybenzoate + O2 ⇌ H+ + Maleylpyruvate  (cytoplasm)
   Genes: L346_RS16385 or WP_003162849.1

12. 3-Maleylpyruvate cis-trans-isomerase
   Maleylpyruvate ⇌ 3-Fumarylpyruvate  (cytoplasm)
   Genes: WP_016264000.1

13. Arogenate dehydrogenase (NAD+), EC 1.3.1.43
   L-Arogenate + NAD+ ⇌ CO2 + NADH + L-tyrosine  (cytoplasm)
   Genes: 1331059.3.1160_23.peg

14. Tyrosine Transaminase, EC 2.6.1.1, 2.6.1.5, 2.6.1.57, 2.6.1.9
   2-Oxoglutarate + L-tyrosine ⇌ 3-(4-hydroxyphenyl)pyruvate + L-glutamate  (cytoplasm)
   Genes: 1331059.3.1159_17.peg or 1331059.3.1176_16.peg or 1331059.3.118_21.peg or 1331059.3.155_21.peg or 1331059.3.1914_19.peg or 1331059.3.2901_21.peg or 1331059.3.3699_21.peg or 1331059.3.5871_20.peg

15. 4-Hydroxyphenylpyruvate:Oxygen Oxidoreductase, EC 1.13.11.27
   3-(4-hydroxyphenyl)pyruvate + O2 → CO2 + homogentisate  (cytoplasm)
   Genes: L346_RS27710 or WP_003106569.1 or WP_016263957.1 or L346_RS24675 or WP_016263957.1 or L346_RS27710 or WP_003106569.1 or L346_RS24675

16. Homogentisate:Oxygen 1, 2-Oxidoreductase (Decyclizing), EC 1.13.11.5
   homogentisate + O2 → 4-maleylacetoacetate + H+  (cytoplasm)
   Genes: L346_RS18655 or WP_003100397.1

17. indolepyruvate ferredoxin oxidoreductase (hydroxyphenylpyvurate), EC 1.2.7.8
   3-(4-hydroxyphenyl)pyruvate + CoA + Oxidized ferredoxin + H+ ⇌ CO2 + Reduced ferredoxin + 4-Hydroxyphenylacetyl-CoA  (cytoplasm)

18. phenylacetate-CoA ligase (hydroxyphenylacetate), EC 6.2.1.-
   4-hydroxyphenylacetate + ATP + CoA ⇌ AMP + 4-Hydroxyphenylacetyl-CoA + Diphosphate  (cytoplasm)

19. prephenate dehydrogenase, EC 1.3.1.12
   NAD+ + Prephenate → 3-(4-hydroxyphenyl)pyruvate + CO2 + NADH  (cytoplasm)
   Genes: 1331059.3.1160_23.peg

20. PrephenateNADP+ oxidoreductase(decarboxylating), EC 1.3.1.13
   NADP+ + Prephenate → 3-(4-hydroxyphenyl)pyruvate + CO2 + NADPH  (cytoplasm)
   Genes: L346_RS12345

21. ATP:[protein]-L-tyrosine O-phosphotransferase (receptor-type)
   ATP + H+ + Protein tyrosine ⇌ Protein Tyrosine Phosphate + ADP  (cytoplasm)
   Genes: WP_003102170.1 or WP_003119859.1 or WP_003459222.1 or WP_003084206.1 or WP_003159750.1 or WP_016263870.1 or WP_003097841.1 or WP_003116964.1

22. Catechol O-Methyltransferase, EC 2.1.1.6
   S-Adenosyl-L-methionine + Tyramine → N-methyltyraminium + S-Adenosyl-L-homocysteine + H+  (cytoplasm)
   Genes: L346_RS13615

23. Aldehyde Oxidase Tyrosine Metabolism irreversible
   2,5-dihydroxybenzoate + Hydrogen peroxide + H+ → Gentisate aldehyde + H2O + O2  (cytoplasm)
   Genes: WP_003106770.1